SYN (opencobra/COBRA.papers): Methionine and cysteine metabolism
Organism: Homo sapiens
26 reactions and 22 genes.

- H2O + Oxygen + Sulfite → Hydrogen Peroxide + Sulfate in the mitochondrion. Sulfite:Oxygen Oxidoreductase (EC 1.8.3.1), encoded by SUOX. PMID 12763039, 16475804, 17459792.
- H2O + Oxygen + Putrescine → Ammonium + Hydrogen Peroxide + 4-Aminobutanal in the extracellular space. Putrescine:Oxygen Oxidoreductase (Deaminating) (EC 1.4.3.6), encoded by AOC1. PMID 12072962, 15795708, 17006978, 6403048.
- H2O + N-Acetylmethionine ⇌ Acetate + L-Methionine in the cytosol. N-Acyl-Aliphatic-L-Amino Acid Amidohydrolase (EC 3.5.1.14), encoded by ACY1. PMID 9518469.
- H2O + ATP + L-Methionine → Orthophosphate + S-Adenosyl-L-Methionine + Diphosphate in the cytosol. Methionine Adenosyltransferase (EC 2.5.1.6), encoded by MAT1A or (MAT2B and MAT2A) or (MAT2B and MAT2A).
- S-Adenosyl-L-Methionine + 5,6,7,8-Tetrahydrofolate → S-Adenosyl-L-Homocysteine + 5-Methyltetrahydrofolate in the cytosol. Histamine N-Methyltransferase (EC 2.1.1.8), encoded by HNMT.
- 5-Methyltetrahydrofolate + L-Homocysteine → H+ + L-Methionine + 5,6,7,8-Tetrahydrofolate in the cytosol. Methionine Synthase (EC 2.1.1.13), encoded by MTR. PMID 8968736, 9013615.
- Pyruvate + L-Methionine ⇌ L-Alanine + 4-Methyl-Thio-Oxo-Butyrate in the cytosol. Methionine Transaminase (EC 3.1.1.3), no gene assigned. PMID 1770796, 3689352, 7848263, 619045. In the alternative transamination (TA) pathway, methionine is transaminated to 4-methyl-thio-2-oxobutyrate, follwed by the rate limting oxidative decarboxylation to 3-methyl-thiopropionate by the branched chain 2-ketoacid-decarboxylase. In normal humans TA pathway exists but is of minor quantitative importance. In the present study we show that a rat skeletal-muscle preparation convert methionine carbon into TCA cycle intermediates, lactate, glutamate, alanine and CO2. The use of pyruvate as the co-substrate increased the recovery of both labels in CO2 and stimulated transamination. alpha-keto
- H+ + 4-Methyl-Thio-Oxo-Butyrate → CO2 + 3-Methyl-Thio-Propionate in the cytosol. Methionine Decarboxylase (EC 3.1.1.3), no gene assigned. PMID 100496, 619045. The metabolism of 3-methylthiopropionate appears to be almost exclusively an hepatic process, on the basis of studies with homogenates of rat tissues. Transamination pathway of methionine may contribute significantly to methionine catabolism, especially when the capabilities of trans-sulfuration have been or impaired. 48% of the methionine transamination occurs in skeletal muscle and 40% in liver. One proton added to substrate side for mass and charge balance.
- L-Glutamate + 2-Keto-4-Methylthiobutyrate ⇌ 2-Oxoglutarate + L-Methionine in the cytosol. 2-Keto-4-Methylthiobutyrate Transamination, Reversible, no gene assigned.
- H+ + 2-Oxoglutarate + 3-Sulfino-L-Alanine → L-Glutamate + 3-Sulfinopyruvate in the cytosol. 3-Sulfino-Alanine Transaminase (Irreversible) (EC 2.6.1.1), encoded by GOT1. PMID 3346220. MM. activity measured in rat, 3-sulfinoalanine is substrate found in human brain
- H2O + 3-Sulfinopyruvate → H+ + Pyruvate + Sulfite in the cytosol. 3-Sulfinopyruvate Hydrolase (Spotaneous Reaction) (EC 3.13.1), no gene assigned. PMID 3346220.
- H2O + L-Cysteine ⇌ Ammonium + H+ + Pyruvate + Hydrosulfide in the cytosol. L-Cysteine L-Homocysteine-Lyase (Deaminating) (EC 4.4.1.1), encoded by CTH. PMID 10212249, 629532.
- H+ + L-Serine + Hydrosulfide → H2O + L-Cysteine in the cytosol. L-Serine Hydro-Lyase (Adding Homocysteine) (EC 4.2.1.22), encoded by CBS or LOC102724560. PMID 681363.
- L-Cystine + 2 Reduced Glutathione ⇌ 2 L-Cysteine + Glutathione Disulfide (Oxidized Glutathione) in the cytosol. Glutathione:Cystine Oxidoreductase (EC 1.8.4.4), no gene assigned. PMID 15189131, 932033. reaction according to KEGG  MM
- NADP+ + 2 L-Cysteine ⇌ H+ + NADPH + L-Cystine in the cytosol. NADPH:Coa-Glutathione Oxidoreductase (EC 1.8.1.9), encoded by TXNRD2 or TXNRD1. PMID 18042542.
- NAD+ + 2 L-Cysteine → H+ + NADH + L-Cystine in the cytosol. L-Cysteine:NAD+ Oxidoreductase; (EC 1.8.1.6), no gene assigned.
- L-Cysteine + L-Homocysteine ⇌ Hydrosulfide + L-Cystathionine in the cytosol. Cystathionine Beta-Synthase (sulfide-forming), no gene assigned.
- H2O + L-Cystathionine → Ammonium + 2-Oxobutanoate + L-Cysteine in the cytosol. Cystathionine G-Lyase (EC 4.4.1.1), encoded by CTH or CTH. PMID 10727430, 15189131.
- H2O [cytosol] + Sulfite [cytosol] + 2 Ferricytochrome C [mitochondrion] → 2 H+ [cytosol] + 2 Ferrocytochrome C [mitochondrion] + Sulfate [cytosol]. Sulfite Oxidase (EC 1.8.2.1), encoded by SUOX. PMID 14729666. MM/TDV; r0140
- H2O + S-Adenosyl-L-Homocysteine ⇌ Adenosine + L-Homocysteine in the cytosol. Adenosylhomocysteinase (EC 3.3.1.1), encoded by AHCY or AHCYL1 or AHCYL1. PMID 12590576, 2596825.
- L-Serine + L-Homocysteine → H2O + L-Cystathionine in the cytosol. Cystathionine Beta-Synthase (EC 4.2.1.22), encoded by CBS. PMID 681363, 9790750.
- H+ + S-Adenosyl-L-Homocysteine + N,N-Dimethylglycine → S-Adenosyl-L-Methionine + Sarcosine in the cytosol. S-Adenosyl-L-Methionine:Sarcosine N-Methyltransferase (EC 1.5.8.4), encoded by SARDH or DMGDH.
- 3'-Phosphoadenylyl Sulfate + Reduced Thioredoxin → 2 H+ + Adenosine 3,5-Bismonophosphate + Sulfite + Oxidized Thioredoxin in the cytosol. RE3009C, encoded by SULT1A3.
- L-Serine → Ammonium + Pyruvate in the cytosol. L-Serine Ammonia-Lyase Ec:4.3.1.17, encoded by SDS. PMID 4433562.
- H2O + 2,3-Diketo-5-Methylthio-1-Phosphopentane → Orthophosphate + 1,2-Dihydroxy-5-(Methylthio)Pent-1-En-3-One in the cytosol. 5- (Methylthio)-2, 3-Dioxopentyl-Phosphate Phosphohydrolase (Isomerizing) (EC 3.1.3.77), encoded by ENOPH1.
- Oxygen + 1,2-Dihydroxy-5-(Methylthio)Pent-1-En-3-One → 2 H+ + Formate + 2-Keto-4-Methylthiobutyrate in the cytosol. 1, 2-Dihydroxy-5- (Methylthio)Pent-1-En-3-One:Oxygen Oxidoreductase (Formate-Forming) (EC 1.13.11.54), encoded by ADI1.